Organism: Homo sapiens
Category: Metabolic

Description:
A triglyceride (TG, triacylglycerol, TAG, or triacylglyceride) is an ester derived from glycerol and three fatty acids. Triglycerides are the main constituents of body fat in humans and other animals, as well as vegetable fat. They are also present in the blood to enable the bidirectional transference of adipose fat and blood glucose from the liver, and are a major component of human skin oils. (Wikipedia) De novo biosynthesis of triglycerides is also known as the phosphatidic acid pathway, and it is mainly associated with the liver and adipose tissue. All membrane-localized enzymes are coloured dark green in the image. First, dihydroxyacetone phosphate (or glycerone phosphate) from glycolysis is used by the cytosolic enzyme glycerol-3-phosphate dehydrogenase [NAD(+)] to synthesize sn-glycerol 3-phosphate. Second, the mitochondrial outer membrane enzyme glycerol-3-phosphate acyltransferase esterifies an acyl-group to the sn-1 position of sn-glycerol 3-phosphate to form 1-acyl-sn-glycerol 3-phosphate (lysophosphatidic acid or LPA). The next three steps are localized to the endoplasmic reticulum membrane. The enzyme 1-acyl-sn-glycerol-3-phosphate acyltransferase converts LPA into phosphatidic acid (1,2-diacyl-sn-glycerol 3-phosphate) by esterifying an acyl-group to the sn-2 position of the glycerol backbone. Next, magnesium-dependent phosphatidate phosphatase catalyzes the conversion of phosphatidic acid into diacylglycerol. Last, the enzyme diacylglycerol O-acyltransferase synthesizes triacylglycerol from diacylglycerol and a fatty acyl-CoA.

Proteins:
Glycerol-3-phosphate acyltransferase 1, mitochondrial (GPAM, Q9HCL2); Glycerol-3-phosphate dehydrogenase [NAD(+)], cytoplasmic (GPD1, P21695); 1-acyl-sn-glycerol-3-phosphate acyltransferase alpha (AGPAT1, Q99943); Diacylglycerol O-acyltransferase 1 (DGAT1, O75907); Phosphatidate phosphatase LPIN1 (LPIN1, Q14693)

Metabolites:
Coenzyme A; DG(22:2(13Z,16Z)/15:0/0:0); Dihydroxyacetone phosphate; Docosadienoyl-CoA; Glycerol 3-phosphate; Hydrogen Ion; LPA(22:2(13Z,16Z)/0:0); NAD; NADH; Osbondoyl-CoA; PA(22:2(13Z,16Z)/15:0); Pentadecanoyl-CoA; Phosphate; TG(22:2(13Z,16Z)/15:0/22:5(4Z,7Z,10Z,13Z,16Z)); Water

Reactions and transport:
1. NADH + Dihydroxyacetone phosphate + Hydrogen Ion => NAD + Glycerol 3-phosphate; catalyst: Glycerol-3-phosphate dehydrogenase [NAD(+)], cytoplasmic (GPD1)
2. Docosadienoyl-CoA + Glycerol 3-phosphate => Coenzyme A + LPA(22:2(13Z,16Z)/0:0); catalyst: Glycerol-3-phosphate acyltransferase 1, mitochondrial (GPAM)
3. LPA(22:2(13Z,16Z)/0:0) + Pentadecanoyl-CoA => Coenzyme A + PA(22:2(13Z,16Z)/15:0); catalyst: 1-acyl-sn-glycerol-3-phosphate acyltransferase alpha (AGPAT1)
4. Water + PA(22:2(13Z,16Z)/15:0) => DG(22:2(13Z,16Z)/15:0/0:0) + Phosphate; catalyst: Phosphatidate phosphatase LPIN1 (LPIN1)
5. Osbondoyl-CoA + DG(22:2(13Z,16Z)/15:0/0:0) => Coenzyme A + TG(22:2(13Z,16Z)/15:0/22:5(4Z,7Z,10Z,13Z,16Z)); catalyst: Diacylglycerol O-acyltransferase 1 (DGAT1)

Linked pathways:
Glycolysis via Dihydroxyacetone phosphate

References:
PMID 18238778, PMID 21873652, PMID 16214399, PMID 8944226, PMID 24549054, PMID 7772607, PMID 14702039, PMID 17974005

Pathway: De Novo Triacylglycerol Biosynthesis TG(22:2(13Z,16Z)/15:0/22:5(4Z,7Z,10Z,13Z,16Z)) (SMP0024986, PW025861)